Purine Metabolism in Klebsiella pneumoniae strain iKP_SK1193
Subsystem of iYL1228 strain model iKP_SK1193, a genome-scale metabolic model of Klebsiella pneumoniae strain iKP_SK1193. It holds 6 reactions and 9 genes.

- Adenine + H2O + H+ -> Hypoxanthine + Ammonium in the cytosol. Adenine deaminase (EC 3.5.4.2), encoded by KPSK_00780.
- H2O + Nicotinamide adenine dinucleotide + Xanthine -> H+ + Nicotinamide adenine dinucleotide - reduced + Urate C5H4N4O3 in the cytosol. Xanthine dehydrogenase (EC 1.17.1.4), encoded by KPSK_00020.
- 2 H2O + O2 + Urate C5H4N4O3 -> Allantoin + CO2 + Hydrogen peroxide in the cytosol. Uricase (EC 1.7.3.3), encoded by KPSK_00023 and KPSK_00026 and KPSK_00025 and KPSK_00131.
- Allantoin + H2O -> Allantoate + H+ in the cytosol. Allantoinase (EC 3.5.2.5), encoded by KPSK_00130.
- Allantoate + 2 H2O + 2 H+ -> CO2 + 2 Ammonium + (-)-Ureidoglycolate in the cytosol. Allantoate amidohydrolase (EC 3.5.3.9), encoded by KPSK_00105.
- H2O + 2 H+ + (-)-Ureidoglycolate -> CO2 + Glyoxylate + 2 Ammonium in the cytosol. Ureidoglycolate hydrolase (EC 3.5.1.116, 3.5.3.19), encoded by KPSK_00106.

Genes: KPSK_00780, KPSK_00105, KPSK_00130, KPSK_00106, KPSK_00023, KPSK_00026, KPSK_00025, KPSK_00131, KPSK_00020